Cardiolipin Biosynthesis CL(i-12:0/a-13:0/i-14:0/i-13:0) (SMP0049596, PW050504)

Organism: Homo sapiens
Category: Disease

Description:
Cardiolipin (CL) is an important component of the inner mitochondrial membrane where it constitutes about 20% of the total lipid composition. It is essential for the optimal function of numerous enzymes that are involved in mitochondrial energy metabolism. (Wikipedia) Cardiolipin biosynthesis occurs mainly in the mitochondria, but there also exists an alternative synthesis route for CDP-diacylglycerol that takes place in the endoplasmic reticulum. This second route may supplement this pathway. All membrane-localized enzymes are coloured dark green in the image. First, dihydroxyacetone phosphate (or glycerone phosphate) from glycolysis is used by the cytosolic enzyme glycerol-3-phosphate dehydrogenase [NAD(+)] to synthesize sn-glycerol 3-phosphate. Second, the mitochondrial outer membrane enzyme glycerol-3-phosphate acyltransferase esterifies an acyl-group to the sn-1 position of sn-glycerol 3-phosphate to form 1-acyl-sn-glycerol 3-phosphate (lysophosphatidic acid or LPA). Third, the enzyme 1-acyl-sn-glycerol-3-phosphate acyltransferase converts LPA into phosphatidic acid (PA or 1,2-diacyl-sn-glycerol 3-phosphate) by esterifying an acyl-group to the sn-2 position of the glycerol backbone. PA is then transferred to the inner mitochondrial membrane to continue cardiolipin synthesis. Fourth, magnesium-dependent phosphatidate cytidylyltransferase catalyzes the conversion of PA into CDP-diacylglycerol. Fifth, CDP-diacylglycerol--glycerol-3-phosphate 3-phosphatidyltransferase synthesizes phosphatidylglycerophosphate (PGP). Sixth, phosphatidylglycerophosphatase and protein-tyrosine phosphatase dephosphorylates PGP to form phosphatidylglycerol (PG). Last, cardiolipin synthase catalyzes the synthesis of cardiolipin by transferring a phosphatidyl group from a second CDP-diacylglycerol to PG. It requires a divalent metal cation cofactor. Newly synthesized cardiolipins undergo remodeling, a process carried out by the enzyme tafazzin. A mutated tafazzin gene disrupts this post-synthetic remodeling and causes Barth syndrome (BTHS), an X-linked human disease (PMID: 16973164). BTHS patients seem to lack acyl specificity and consequently, many potential cardiolipin species can exist (PMID: 16226238).

Proteins:
Phosphatidate cytidylyltransferase 2 (CDS2, O95674); Cardiolipin synthase (CRLS1, Q9UJA2); CDP-diacylglycerol--glycerol-3-phosphate 3-phosphatidyltransferase, mitochondrial (PGS1, Q32NB8); Glycerol-3-phosphate acyltransferase 1, mitochondrial (GPAM, Q9HCL2); Glycerol-3-phosphate dehydrogenase [NAD(+)], cytoplasmic (GPD1, P21695); Phosphatidylglycerophosphatase and protein-tyrosine phosphatase 1 (PTPMT1, Q8WUK0); 1-acyl-sn-glycerol-3-phosphate acyltransferase epsilon (AGPAT5, Q9NUQ2)

Metabolites:
Anteisotridecanoyl-CoA; CDP-DG(i-12:0/a-13:0); CDP-DG(i-14:0/i-13:0); CL(i-12:0/a-13:0/i-14:0/i-13:0); Coenzyme A; Cytidine monophosphate; Cytidine triphosphate; Dihydroxyacetone phosphate; Glycerol 3-phosphate; Hydrogen Ion; Isododecanoyl-CoA; LPA(i-12:0/0:0); NAD; NADH; PA(i-12:0/a-13:0); PG(i-12:0/a-13:0); PGP(i-12:0/a-13:0); Phosphate; Pyrophosphate; Water

Reactions:
1. NADH + Dihydroxyacetone phosphate + Hydrogen Ion => NAD + Glycerol 3-phosphate; catalysed by Glycerol-3-phosphate dehydrogenase [NAD(+)], cytoplasmic (GPD1)
2. Isododecanoyl-CoA + Glycerol 3-phosphate => Coenzyme A + LPA(i-12:0/0:0); catalysed by Glycerol-3-phosphate acyltransferase 1, mitochondrial (GPAM)
3. LPA(i-12:0/0:0) + Anteisotridecanoyl-CoA => Coenzyme A + PA(i-12:0/a-13:0); catalysed by 1-acyl-sn-glycerol-3-phosphate acyltransferase epsilon (AGPAT5)
4. Cytidine triphosphate + PA(i-12:0/a-13:0) => CDP-DG(i-12:0/a-13:0) + Pyrophosphate; catalysed by Phosphatidate cytidylyltransferase 2 (CDS2); EC 2.7.7.41
5. CDP-DG(i-12:0/a-13:0) + Glycerol 3-phosphate => Cytidine monophosphate + PGP(i-12:0/a-13:0); catalysed by CDP-diacylglycerol--glycerol-3-phosphate 3-phosphatidyltransferase, mitochondrial (PGS1); EC 2.7.8.5
6. Water + PGP(i-12:0/a-13:0) => PG(i-12:0/a-13:0) + Phosphate; catalysed by Phosphatidylglycerophosphatase and protein-tyrosine phosphatase 1 (PTPMT1)
7. CDP-DG(i-14:0/i-13:0) + PG(i-12:0/a-13:0) => Cytidine monophosphate + CL(i-12:0/a-13:0/i-14:0/i-13:0); catalysed by Cardiolipin synthase (CRLS1)

Linked pathways:
Glycolysis via Dihydroxyacetone phosphate

References:
PMID 16678169, PMID 21173190, PMID 22409430, PMID 18238778, PMID 16460752, PMID 24549054, PMID 7772607, PMID 14702039, PMID 17974005